Mus musculus (cnapy-org/metabolic-pathway-maps): Miscellaneous
Organism: Mus musculus
12 reactions and 18 genes.

reaction | equation | compartment | EC | gene rule | PMID
Catalase A  peroxisomal | 2 Hydrogen peroxide => 2 H2O + O2 | peroxisome/glyoxysome | 1.11.1.21, 1.11.1.6 | Cat | -
Decaprenyl synthase | Farnesyl diphosphate + 7 Isopentenyl diphosphate => All trans Decaprenyl diphosphate + 7 Diphosphate | cytosol | 2.5.1.91 | - | -
Carboxylic acid dissociation | CO2 + H2O <=> Carbonic acid | cytosol | - | Ca9 or Ca12 or Ca14 or Ca4 or Ca12 or Ca3 or Ca13 or Ca7 or Ca7 or Ca1 or Ca2 | -
Carboxylic acid dissociation | H+ + Bicarbonate <=> Carbonic acid | cytosol | - | - | -
Carboxylic acid dissociation, mitochondrial | H+ + Bicarbonate <=> Carbonic acid | mitochondria | - | - | -
Carboxylic acid dissociation | CO2 + H2O <=> Carbonic acid | mitochondria | - | Ca5a or Ca5b | -
Inorganic diphosphatase, endoplasmic reticulum | H2O + Diphosphate => H+ + 2 Phosphate | endoplasmic reticulum | 3.6.1.1 | G6pc3 or G6pc1 or G6pc2 | -
Inorganic diphosphatase, nuclear | H2O + Diphosphate => H+ + 2 Phosphate | nucleus | 3.6.1.1 | - | -
Peroxidase (multiple substrates) | Hydrogen peroxide + Methanol => Formaldehyde + 2 H2O | cytosol | 1.11.1.21, 1.11.1.6, 1.11.1.7 | Epx | -
Peroxidase (multiple substrates) | Hydrogen peroxide + Methanol => Formaldehyde + 2 H2O | lysosome | 1.11.1.21, 1.11.1.6, 1.11.1.7 | Mpo | -
Thioredoxin (ubiquinone 10) reductase (NADPH) | H+ + NADPH + Q10 c => NADP+ + Q10h2 c | cytosol | - | Txnrd1 or Txnrd1 or Txnrd1 or Txnrd1 | -
Thioredoxin (ubiquinone 10) reductase (NADH) | H+ + NADH + Q10 c => NAD+ + Q10h2 c | cytosol | - | Txnrd1 or Txnrd1 or Txnrd1 or Txnrd1 | -